Terpenoid backbone biosynthesis in an organism or community that the file does not name
Subsystem of 939_or_mb1_mdr_rdr_dp_mb2_lib_bz_fix (JorgeAEP/JorgeEspejel_MasterThesis), a genome-scale metabolic model of an organism or community that the file does not name. It holds 3 reactions and 1 gene.
The model file names no subsystems; reactions are grouped by the subsystem or pathway that their identifiers have in BiGG, VMH, KEGG or MetaCyc, so a group may be only a fragment of its pathway.

1. Hydroxymethylglutaryl-CoA lyase, EC 4.1.3.4
   Hydroxymethylglutaryl CoA -> Acetoacetate + Acetyl-CoA  (cytosol)
   MetaNetX MNXR100662

2. MECDPDH4E
   2-C-methyl-D-erythritol 2,4-cyclodiphosphate + Reduced ferredoxin + H+ <-> Oxidized ferredoxin + 1-hydroxy-2-methyl-2-(E)-butenyl 4-diphosphate + H2O  (cytosol)
   Genes: GFFONJ_01424

3. 2C-methyl-D-erythritol 2,4 cyclodiphosphate dehydratase
   2-C-methyl-D-erythritol 2,4-cyclodiphosphate + NADPH -> 1-hydroxy-2-methyl-2-(E)-butenyl 4-diphosphate + H2O + NADP+  (cytosol)
   Genes: GFFONJ_01424
   MetaNetX MNXR101451